ME_matrix_GlcAer_WT (opencobra/cobratoolbox): Reactions with no subsystem (part 185 of 494)
Organism: an organism or community that the file does not name
61636 reactions.

- 1302 H2O + rib_70_elo1_b2914_6_cplx -> 1302 EF-G.GDP + 1302 EF-Tu.GDP + 126 ala1_tRNA + 18 ala2_tRNA + 36 arg1_tRNA + 42 asn1_tRNA + 84 asp1_tRNA + 6 cysT_tRNA + 6 fmet_tRNA + 42 gln1_tRNA + 6 gln2_tRNA + 66 glu1_tRNA + 144 gly1_tRNA + 6 glyT_tRNA + 6 glyU_tRNA + 2604 H+ + 24 hisR_tRNA + 108 ile1_tRNA + 12 ile2_tRNA + 42 leu1_tRNA + 12 leu2_tRNA + 42 leuU_tRNA + 72 lys1_tRNA + 36 met1_tRNA + 6540 mg2 + 30 phe1_tRNA + 2604 Phosphate + 24 pro1_tRNA + 12 pro2_tRNA + 6 proL_tRNA + 6 proM_tRNA + rib_70_elo2_b2914_6_cplx + 24 ser1_tRNA + 6 ser3_tRNA + 6 serT_tRNA + 24 serV_tRNA + 30 thr1_tRNA + 12 thr2_tRNA + 6 thr3_tRNA + 18 thrU_tRNA + 6 trpT_tRNA + 18 tyr1_tRNA + 66 val1_tRNA + 18 val2_tRNA + 60 val3_tRNA. tl_elo_b2914_6_rib2, no gene assigned.
- 713 EF-G.GTP + 50 EF-Tu.GTP.ala1-tRNA + 38 EF-Tu.GTP.ala2-tRNA + 37 EF-Tu.GTP.arg1-tRNA + EF-Tu.GTP.argU-tRNA + EF-Tu.GTP.argX-tRNA + 27 EF-Tu.GTP.asn1-tRNA + 47 EF-Tu.GTP.asp1-tRNA + 7 EF-Tu.GTP.cysT-tRNA + 22 EF-Tu.GTP.gln1-tRNA + 13 EF-Tu.GTP.gln2-tRNA + 44 EF-Tu.GTP.glu1-tRNA + 41 EF-Tu.GTP.gly1-tRNA + 5 EF-Tu.GTP.glyT-tRNA + 3 EF-Tu.GTP.glyU-tRNA + 14 EF-Tu.GTP.hisR-tRNA + 49 EF-Tu.GTP.ile1-tRNA + EF-Tu.GTP.ile2-tRNA + 38 EF-Tu.GTP.leu1-tRNA + 5 EF-Tu.GTP.leu2-tRNA + 14 EF-Tu.GTP.leuU-tRNA + EF-Tu.GTP.leuW-tRNA + 2 EF-Tu.GTP.leuZ-tRNA + 26 EF-Tu.GTP.lys1-tRNA + 17 EF-Tu.GTP.met1-tRNA + 21 EF-Tu.GTP.phe1-tRNA + 15 EF-Tu.GTP.pro1-tRNA + 6 EF-Tu.GTP.pro2-tRNA + EF-Tu.GTP.proL-tRNA + 7 EF-Tu.GTP.proM-tRNA + 9 EF-Tu.GTP.ser1-tRNA + 4 EF-Tu.GTP.ser2-tRNA + 8 EF-Tu.GTP.ser3-tRNA + 9 EF-Tu.GTP.serT-tRNA + 12 EF-Tu.GTP.serV-tRNA + 26 EF-Tu.GTP.thr1-tRNA + 5 EF-Tu.GTP.thr2-tRNA + 4 EF-Tu.GTP.thr3-tRNA + 5 EF-Tu.GTP.thrU-tRNA + 6 EF-Tu.GTP.trpT-tRNA + 22 EF-Tu.GTP.tyr1-tRNA + 23 EF-Tu.GTP.val1-tRNA + 15 EF-Tu.GTP.val2-tRNA + 12 EF-Tu.GTP.val3-tRNA + 3565 mg2 + rib_ini_b2917_1 -> rib_70_elo1_b2917_1_cplx. tl_elo_b2917_1_rib1, no gene assigned.
- 712 H2O + rib_70_elo1_b2917_1_cplx -> 712 EF-G.GDP + 712 EF-Tu.GDP + 50 ala1_tRNA + 38 ala2_tRNA + 37 arg1_tRNA + argU_tRNA + argX_tRNA + 27 asn1_tRNA + 46 asp1_tRNA + 7 cysT_tRNA + fmet_tRNA + 22 gln1_tRNA + 13 gln2_tRNA + 44 glu1_tRNA + 41 gly1_tRNA + 5 glyT_tRNA + 3 glyU_tRNA + 1424 H+ + 14 hisR_tRNA + 49 ile1_tRNA + ile2_tRNA + 38 leu1_tRNA + 5 leu2_tRNA + 14 leuU_tRNA + leuW_tRNA + 2 leuZ_tRNA + 26 lys1_tRNA + 17 met1_tRNA + 3565 mg2 + 21 phe1_tRNA + 1424 Phosphate + 15 pro1_tRNA + 6 pro2_tRNA + proL_tRNA + 7 proM_tRNA + rib_70_elo2_b2917_1_cplx + 9 ser1_tRNA + 4 ser2_tRNA + 8 ser3_tRNA + 9 serT_tRNA + 12 serV_tRNA + 26 thr1_tRNA + 5 thr2_tRNA + 4 thr3_tRNA + 5 thrU_tRNA + 6 trpT_tRNA + 22 tyr1_tRNA + 23 val1_tRNA + 15 val2_tRNA + 12 val3_tRNA. tl_elo_b2917_1_rib2, no gene assigned.
- 14973 EF-G.GTP + 1050 EF-Tu.GTP.ala1-tRNA + 798 EF-Tu.GTP.ala2-tRNA + 777 EF-Tu.GTP.arg1-tRNA + 21 EF-Tu.GTP.argU-tRNA + 21 EF-Tu.GTP.argX-tRNA + 567 EF-Tu.GTP.asn1-tRNA + 987 EF-Tu.GTP.asp1-tRNA + 147 EF-Tu.GTP.cysT-tRNA + 462 EF-Tu.GTP.gln1-tRNA + 273 EF-Tu.GTP.gln2-tRNA + 924 EF-Tu.GTP.glu1-tRNA + 861 EF-Tu.GTP.gly1-tRNA + 105 EF-Tu.GTP.glyT-tRNA + 63 EF-Tu.GTP.glyU-tRNA + 294 EF-Tu.GTP.hisR-tRNA + 1029 EF-Tu.GTP.ile1-tRNA + 21 EF-Tu.GTP.ile2-tRNA + 798 EF-Tu.GTP.leu1-tRNA + 105 EF-Tu.GTP.leu2-tRNA + 294 EF-Tu.GTP.leuU-tRNA + 21 EF-Tu.GTP.leuW-tRNA + 42 EF-Tu.GTP.leuZ-tRNA + 546 EF-Tu.GTP.lys1-tRNA + 357 EF-Tu.GTP.met1-tRNA + 441 EF-Tu.GTP.phe1-tRNA + 315 EF-Tu.GTP.pro1-tRNA + 126 EF-Tu.GTP.pro2-tRNA + 21 EF-Tu.GTP.proL-tRNA + 147 EF-Tu.GTP.proM-tRNA + 189 EF-Tu.GTP.ser1-tRNA + 84 EF-Tu.GTP.ser2-tRNA + 168 EF-Tu.GTP.ser3-tRNA + 189 EF-Tu.GTP.serT-tRNA + 252 EF-Tu.GTP.serV-tRNA + 546 EF-Tu.GTP.thr1-tRNA + 105 EF-Tu.GTP.thr2-tRNA + 84 EF-Tu.GTP.thr3-tRNA + 105 EF-Tu.GTP.thrU-tRNA + 126 EF-Tu.GTP.trpT-tRNA + 462 EF-Tu.GTP.tyr1-tRNA + 483 EF-Tu.GTP.val1-tRNA + 315 EF-Tu.GTP.val2-tRNA + 252 EF-Tu.GTP.val3-tRNA + 74865 mg2 + rib_ini_b2917_21 -> rib_70_elo1_b2917_21_cplx. tl_elo_b2917_21_rib1, no gene assigned.
- 14952 H2O + rib_70_elo1_b2917_21_cplx -> 14952 EF-G.GDP + 14952 EF-Tu.GDP + 1050 ala1_tRNA + 798 ala2_tRNA + 777 arg1_tRNA + 21 argU_tRNA + 21 argX_tRNA + 567 asn1_tRNA + 966 asp1_tRNA + 147 cysT_tRNA + 21 fmet_tRNA + 462 gln1_tRNA + 273 gln2_tRNA + 924 glu1_tRNA + 861 gly1_tRNA + 105 glyT_tRNA + 63 glyU_tRNA + 29904 H+ + 294 hisR_tRNA + 1029 ile1_tRNA + 21 ile2_tRNA + 798 leu1_tRNA + 105 leu2_tRNA + 294 leuU_tRNA + 21 leuW_tRNA + 42 leuZ_tRNA + 546 lys1_tRNA + 357 met1_tRNA + 74865 mg2 + 441 phe1_tRNA + 29904 Phosphate + 315 pro1_tRNA + 126 pro2_tRNA + 21 proL_tRNA + 147 proM_tRNA + rib_70_elo2_b2917_21_cplx + 189 ser1_tRNA + 84 ser2_tRNA + 168 ser3_tRNA + 189 serT_tRNA + 252 serV_tRNA + 546 thr1_tRNA + 105 thr2_tRNA + 84 thr3_tRNA + 105 thrU_tRNA + 126 trpT_tRNA + 462 tyr1_tRNA + 483 val1_tRNA + 315 val2_tRNA + 252 val3_tRNA. tl_elo_b2917_21_rib2, no gene assigned.
- 29946 EF-G.GTP + 2100 EF-Tu.GTP.ala1-tRNA + 1596 EF-Tu.GTP.ala2-tRNA + 1554 EF-Tu.GTP.arg1-tRNA + 42 EF-Tu.GTP.argU-tRNA + 42 EF-Tu.GTP.argX-tRNA + 1134 EF-Tu.GTP.asn1-tRNA + 1974 EF-Tu.GTP.asp1-tRNA + 294 EF-Tu.GTP.cysT-tRNA + 924 EF-Tu.GTP.gln1-tRNA + 546 EF-Tu.GTP.gln2-tRNA + 1848 EF-Tu.GTP.glu1-tRNA + 1722 EF-Tu.GTP.gly1-tRNA + 210 EF-Tu.GTP.glyT-tRNA + 126 EF-Tu.GTP.glyU-tRNA + 588 EF-Tu.GTP.hisR-tRNA + 2058 EF-Tu.GTP.ile1-tRNA + 42 EF-Tu.GTP.ile2-tRNA + 1596 EF-Tu.GTP.leu1-tRNA + 210 EF-Tu.GTP.leu2-tRNA + 588 EF-Tu.GTP.leuU-tRNA + 42 EF-Tu.GTP.leuW-tRNA + 84 EF-Tu.GTP.leuZ-tRNA + 1092 EF-Tu.GTP.lys1-tRNA + 714 EF-Tu.GTP.met1-tRNA + 882 EF-Tu.GTP.phe1-tRNA + 630 EF-Tu.GTP.pro1-tRNA + 252 EF-Tu.GTP.pro2-tRNA + 42 EF-Tu.GTP.proL-tRNA + 294 EF-Tu.GTP.proM-tRNA + 378 EF-Tu.GTP.ser1-tRNA + 168 EF-Tu.GTP.ser2-tRNA + 336 EF-Tu.GTP.ser3-tRNA + 378 EF-Tu.GTP.serT-tRNA + 504 EF-Tu.GTP.serV-tRNA + 1092 EF-Tu.GTP.thr1-tRNA + 210 EF-Tu.GTP.thr2-tRNA + 168 EF-Tu.GTP.thr3-tRNA + 210 EF-Tu.GTP.thrU-tRNA + 252 EF-Tu.GTP.trpT-tRNA + 924 EF-Tu.GTP.tyr1-tRNA + 966 EF-Tu.GTP.val1-tRNA + 630 EF-Tu.GTP.val2-tRNA + 504 EF-Tu.GTP.val3-tRNA + 149730 mg2 + rib_ini_b2917_42 -> rib_70_elo1_b2917_42_cplx. tl_elo_b2917_42_rib1, no gene assigned.
- 29904 H2O + rib_70_elo1_b2917_42_cplx -> 29904 EF-G.GDP + 29904 EF-Tu.GDP + 2100 ala1_tRNA + 1596 ala2_tRNA + 1554 arg1_tRNA + 42 argU_tRNA + 42 argX_tRNA + 1134 asn1_tRNA + 1932 asp1_tRNA + 294 cysT_tRNA + 42 fmet_tRNA + 924 gln1_tRNA + 546 gln2_tRNA + 1848 glu1_tRNA + 1722 gly1_tRNA + 210 glyT_tRNA + 126 glyU_tRNA + 59808 H+ + 588 hisR_tRNA + 2058 ile1_tRNA + 42 ile2_tRNA + 1596 leu1_tRNA + 210 leu2_tRNA + 588 leuU_tRNA + 42 leuW_tRNA + 84 leuZ_tRNA + 1092 lys1_tRNA + 714 met1_tRNA + 149730 mg2 + 882 phe1_tRNA + 59808 Phosphate + 630 pro1_tRNA + 252 pro2_tRNA + 42 proL_tRNA + 294 proM_tRNA + rib_70_elo2_b2917_42_cplx + 378 ser1_tRNA + 168 ser2_tRNA + 336 ser3_tRNA + 378 serT_tRNA + 504 serV_tRNA + 1092 thr1_tRNA + 210 thr2_tRNA + 168 thr3_tRNA + 210 thrU_tRNA + 252 trpT_tRNA + 924 tyr1_tRNA + 966 val1_tRNA + 630 val2_tRNA + 504 val3_tRNA. tl_elo_b2917_42_rib2, no gene assigned.
- 6270 EF-G.GTP + 304 EF-Tu.GTP.ala1-tRNA + 285 EF-Tu.GTP.ala2-tRNA + 399 EF-Tu.GTP.arg1-tRNA + 95 EF-Tu.GTP.argX-tRNA + 190 EF-Tu.GTP.asn1-tRNA + 342 EF-Tu.GTP.asp1-tRNA + 76 EF-Tu.GTP.cysT-tRNA + 228 EF-Tu.GTP.gln1-tRNA + 133 EF-Tu.GTP.gln2-tRNA + 437 EF-Tu.GTP.glu1-tRNA + 380 EF-Tu.GTP.gly1-tRNA + 38 EF-Tu.GTP.glyT-tRNA + 76 EF-Tu.GTP.glyU-tRNA + 152 EF-Tu.GTP.hisR-tRNA + 380 EF-Tu.GTP.ile1-tRNA + 361 EF-Tu.GTP.leu1-tRNA + 57 EF-Tu.GTP.leu2-tRNA + 133 EF-Tu.GTP.leuU-tRNA + 38 EF-Tu.GTP.leuW-tRNA + 114 EF-Tu.GTP.leuZ-tRNA + 209 EF-Tu.GTP.lys1-tRNA + 152 EF-Tu.GTP.met1-tRNA + 171 EF-Tu.GTP.phe1-tRNA + 95 EF-Tu.GTP.pro1-tRNA + 38 EF-Tu.GTP.proL-tRNA + 38 EF-Tu.GTP.proM-tRNA + 38 EF-Tu.GTP.ser1-tRNA + 57 EF-Tu.GTP.ser3-tRNA + 19 EF-Tu.GTP.serT-tRNA + 228 EF-Tu.GTP.serV-tRNA + 171 EF-Tu.GTP.thr1-tRNA + 57 EF-Tu.GTP.thr2-tRNA + 133 EF-Tu.GTP.thr3-tRNA + 38 EF-Tu.GTP.thrU-tRNA + 57 EF-Tu.GTP.trpT-tRNA + 133 EF-Tu.GTP.tyr1-tRNA + 171 EF-Tu.GTP.val1-tRNA + 152 EF-Tu.GTP.val2-tRNA + 95 EF-Tu.GTP.val3-tRNA + 31350 mg2 + rib_ini_b2918_19 -> rib_70_elo1_b2918_19_cplx. tl_elo_b2918_19_rib1, no gene assigned.
- 6251 H2O + rib_70_elo1_b2918_19_cplx -> 6251 EF-G.GDP + 6251 EF-Tu.GDP + 304 ala1_tRNA + 285 ala2_tRNA + 399 arg1_tRNA + 95 argX_tRNA + 190 asn1_tRNA + 323 asp1_tRNA + 76 cysT_tRNA + 19 fmet_tRNA + 228 gln1_tRNA + 133 gln2_tRNA + 437 glu1_tRNA + 380 gly1_tRNA + 38 glyT_tRNA + 76 glyU_tRNA + 12502 H+ + 152 hisR_tRNA + 380 ile1_tRNA + 361 leu1_tRNA + 57 leu2_tRNA + 133 leuU_tRNA + 38 leuW_tRNA + 114 leuZ_tRNA + 209 lys1_tRNA + 152 met1_tRNA + 31350 mg2 + 171 phe1_tRNA + 12502 Phosphate + 95 pro1_tRNA + 38 proL_tRNA + 38 proM_tRNA + rib_70_elo2_b2918_19_cplx + 38 ser1_tRNA + 57 ser3_tRNA + 19 serT_tRNA + 228 serV_tRNA + 171 thr1_tRNA + 57 thr2_tRNA + 133 thr3_tRNA + 38 thrU_tRNA + 57 trpT_tRNA + 133 tyr1_tRNA + 171 val1_tRNA + 152 val2_tRNA + 95 val3_tRNA. tl_elo_b2918_19_rib2, no gene assigned.
- 330 EF-G.GTP + 16 EF-Tu.GTP.ala1-tRNA + 15 EF-Tu.GTP.ala2-tRNA + 21 EF-Tu.GTP.arg1-tRNA + 5 EF-Tu.GTP.argX-tRNA + 10 EF-Tu.GTP.asn1-tRNA + 18 EF-Tu.GTP.asp1-tRNA + 4 EF-Tu.GTP.cysT-tRNA + 12 EF-Tu.GTP.gln1-tRNA + 7 EF-Tu.GTP.gln2-tRNA + 23 EF-Tu.GTP.glu1-tRNA + 20 EF-Tu.GTP.gly1-tRNA + 2 EF-Tu.GTP.glyT-tRNA + 4 EF-Tu.GTP.glyU-tRNA + 8 EF-Tu.GTP.hisR-tRNA + 20 EF-Tu.GTP.ile1-tRNA + 19 EF-Tu.GTP.leu1-tRNA + 3 EF-Tu.GTP.leu2-tRNA + 7 EF-Tu.GTP.leuU-tRNA + 2 EF-Tu.GTP.leuW-tRNA + 6 EF-Tu.GTP.leuZ-tRNA + 11 EF-Tu.GTP.lys1-tRNA + 8 EF-Tu.GTP.met1-tRNA + 9 EF-Tu.GTP.phe1-tRNA + 5 EF-Tu.GTP.pro1-tRNA + 2 EF-Tu.GTP.proL-tRNA + 2 EF-Tu.GTP.proM-tRNA + 2 EF-Tu.GTP.ser1-tRNA + 3 EF-Tu.GTP.ser3-tRNA + EF-Tu.GTP.serT-tRNA + 12 EF-Tu.GTP.serV-tRNA + 9 EF-Tu.GTP.thr1-tRNA + 3 EF-Tu.GTP.thr2-tRNA + 7 EF-Tu.GTP.thr3-tRNA + 2 EF-Tu.GTP.thrU-tRNA + 3 EF-Tu.GTP.trpT-tRNA + 7 EF-Tu.GTP.tyr1-tRNA + 9 EF-Tu.GTP.val1-tRNA + 8 EF-Tu.GTP.val2-tRNA + 5 EF-Tu.GTP.val3-tRNA + 1650 mg2 + rib_ini_b2918_1 -> rib_70_elo1_b2918_1_cplx. tl_elo_b2918_1_rib1, no gene assigned.
- 329 H2O + rib_70_elo1_b2918_1_cplx -> 329 EF-G.GDP + 329 EF-Tu.GDP + 16 ala1_tRNA + 15 ala2_tRNA + 21 arg1_tRNA + 5 argX_tRNA + 10 asn1_tRNA + 17 asp1_tRNA + 4 cysT_tRNA + fmet_tRNA + 12 gln1_tRNA + 7 gln2_tRNA + 23 glu1_tRNA + 20 gly1_tRNA + 2 glyT_tRNA + 4 glyU_tRNA + 658 H+ + 8 hisR_tRNA + 20 ile1_tRNA + 19 leu1_tRNA + 3 leu2_tRNA + 7 leuU_tRNA + 2 leuW_tRNA + 6 leuZ_tRNA + 11 lys1_tRNA + 8 met1_tRNA + 1650 mg2 + 9 phe1_tRNA + 658 Phosphate + 5 pro1_tRNA + 2 proL_tRNA + 2 proM_tRNA + rib_70_elo2_b2918_1_cplx + 2 ser1_tRNA + 3 ser3_tRNA + serT_tRNA + 12 serV_tRNA + 9 thr1_tRNA + 3 thr2_tRNA + 7 thr3_tRNA + 2 thrU_tRNA + 3 trpT_tRNA + 7 tyr1_tRNA + 9 val1_tRNA + 8 val2_tRNA + 5 val3_tRNA. tl_elo_b2918_1_rib2, no gene assigned.
- 2970 EF-G.GTP + 144 EF-Tu.GTP.ala1-tRNA + 135 EF-Tu.GTP.ala2-tRNA + 189 EF-Tu.GTP.arg1-tRNA + 45 EF-Tu.GTP.argX-tRNA + 90 EF-Tu.GTP.asn1-tRNA + 162 EF-Tu.GTP.asp1-tRNA + 36 EF-Tu.GTP.cysT-tRNA + 108 EF-Tu.GTP.gln1-tRNA + 63 EF-Tu.GTP.gln2-tRNA + 207 EF-Tu.GTP.glu1-tRNA + 180 EF-Tu.GTP.gly1-tRNA + 18 EF-Tu.GTP.glyT-tRNA + 36 EF-Tu.GTP.glyU-tRNA + 72 EF-Tu.GTP.hisR-tRNA + 180 EF-Tu.GTP.ile1-tRNA + 171 EF-Tu.GTP.leu1-tRNA + 27 EF-Tu.GTP.leu2-tRNA + 63 EF-Tu.GTP.leuU-tRNA + 18 EF-Tu.GTP.leuW-tRNA + 54 EF-Tu.GTP.leuZ-tRNA + 99 EF-Tu.GTP.lys1-tRNA + 72 EF-Tu.GTP.met1-tRNA + 81 EF-Tu.GTP.phe1-tRNA + 45 EF-Tu.GTP.pro1-tRNA + 18 EF-Tu.GTP.proL-tRNA + 18 EF-Tu.GTP.proM-tRNA + 18 EF-Tu.GTP.ser1-tRNA + 27 EF-Tu.GTP.ser3-tRNA + 9 EF-Tu.GTP.serT-tRNA + 108 EF-Tu.GTP.serV-tRNA + 81 EF-Tu.GTP.thr1-tRNA + 27 EF-Tu.GTP.thr2-tRNA + 63 EF-Tu.GTP.thr3-tRNA + 18 EF-Tu.GTP.thrU-tRNA + 27 EF-Tu.GTP.trpT-tRNA + 63 EF-Tu.GTP.tyr1-tRNA + 81 EF-Tu.GTP.val1-tRNA + 72 EF-Tu.GTP.val2-tRNA + 45 EF-Tu.GTP.val3-tRNA + 14850 mg2 + rib_ini_b2918_9 -> rib_70_elo1_b2918_9_cplx. tl_elo_b2918_9_rib1, no gene assigned.
- 2961 H2O + rib_70_elo1_b2918_9_cplx -> 2961 EF-G.GDP + 2961 EF-Tu.GDP + 144 ala1_tRNA + 135 ala2_tRNA + 189 arg1_tRNA + 45 argX_tRNA + 90 asn1_tRNA + 153 asp1_tRNA + 36 cysT_tRNA + 9 fmet_tRNA + 108 gln1_tRNA + 63 gln2_tRNA + 207 glu1_tRNA + 180 gly1_tRNA + 18 glyT_tRNA + 36 glyU_tRNA + 5922 H+ + 72 hisR_tRNA + 180 ile1_tRNA + 171 leu1_tRNA + 27 leu2_tRNA + 63 leuU_tRNA + 18 leuW_tRNA + 54 leuZ_tRNA + 99 lys1_tRNA + 72 met1_tRNA + 14850 mg2 + 81 phe1_tRNA + 5922 Phosphate + 45 pro1_tRNA + 18 proL_tRNA + 18 proM_tRNA + rib_70_elo2_b2918_9_cplx + 18 ser1_tRNA + 27 ser3_tRNA + 9 serT_tRNA + 108 serV_tRNA + 81 thr1_tRNA + 27 thr2_tRNA + 63 thr3_tRNA + 18 thrU_tRNA + 27 trpT_tRNA + 63 tyr1_tRNA + 81 val1_tRNA + 72 val2_tRNA + 45 val3_tRNA. tl_elo_b2918_9_rib2, no gene assigned.
- 3900 EF-G.GTP + 210 EF-Tu.GTP.ala1-tRNA + 90 EF-Tu.GTP.ala2-tRNA + 195 EF-Tu.GTP.arg1-tRNA + 15 EF-Tu.GTP.argX-tRNA + 180 EF-Tu.GTP.asn1-tRNA + 195 EF-Tu.GTP.asp1-tRNA + 15 EF-Tu.GTP.cysT-tRNA + 75 EF-Tu.GTP.gln1-tRNA + 45 EF-Tu.GTP.gln2-tRNA + 285 EF-Tu.GTP.glu1-tRNA + 195 EF-Tu.GTP.gly1-tRNA + 15 EF-Tu.GTP.glyT-tRNA + 30 EF-Tu.GTP.glyU-tRNA + 135 EF-Tu.GTP.hisR-tRNA + 345 EF-Tu.GTP.ile1-tRNA + 135 EF-Tu.GTP.leu1-tRNA + 30 EF-Tu.GTP.leu2-tRNA + 105 EF-Tu.GTP.leuU-tRNA + 60 EF-Tu.GTP.leuZ-tRNA + 165 EF-Tu.GTP.lys1-tRNA + 150 EF-Tu.GTP.met1-tRNA + 180 EF-Tu.GTP.phe1-tRNA + 120 EF-Tu.GTP.pro1-tRNA + 30 EF-Tu.GTP.pro2-tRNA + 30 EF-Tu.GTP.proM-tRNA + 75 EF-Tu.GTP.ser1-tRNA + 45 EF-Tu.GTP.ser2-tRNA + 30 EF-Tu.GTP.ser3-tRNA + 30 EF-Tu.GTP.serT-tRNA + 105 EF-Tu.GTP.serV-tRNA + 120 EF-Tu.GTP.thr1-tRNA + 15 EF-Tu.GTP.thr2-tRNA + 15 EF-Tu.GTP.thr3-tRNA + 15 EF-Tu.GTP.trpT-tRNA + 105 EF-Tu.GTP.tyr1-tRNA + 105 EF-Tu.GTP.val1-tRNA + 120 EF-Tu.GTP.val2-tRNA + 90 EF-Tu.GTP.val3-tRNA + 19500 mg2 + rib_ini_b2919_15 -> rib_70_elo1_b2919_15_cplx. tl_elo_b2919_15_rib1, no gene assigned.
- 3885 H2O + rib_70_elo1_b2919_15_cplx -> 3885 EF-G.GDP + 3885 EF-Tu.GDP + 210 ala1_tRNA + 90 ala2_tRNA + 195 arg1_tRNA + 15 argX_tRNA + 180 asn1_tRNA + 195 asp1_tRNA + 15 cysT_tRNA + 15 fmet_tRNA + 75 gln1_tRNA + 45 gln2_tRNA + 285 glu1_tRNA + 195 gly1_tRNA + 15 glyT_tRNA + 30 glyU_tRNA + 7770 H+ + 120 hisR_tRNA + 345 ile1_tRNA + 135 leu1_tRNA + 30 leu2_tRNA + 105 leuU_tRNA + 60 leuZ_tRNA + 165 lys1_tRNA + 150 met1_tRNA + 19500 mg2 + 180 phe1_tRNA + 7770 Phosphate + 120 pro1_tRNA + 30 pro2_tRNA + 30 proM_tRNA + rib_70_elo2_b2919_15_cplx + 75 ser1_tRNA + 45 ser2_tRNA + 30 ser3_tRNA + 30 serT_tRNA + 105 serV_tRNA + 120 thr1_tRNA + 15 thr2_tRNA + 15 thr3_tRNA + 15 trpT_tRNA + 105 tyr1_tRNA + 105 val1_tRNA + 120 val2_tRNA + 90 val3_tRNA. tl_elo_b2919_15_rib2, no gene assigned.
- 260 EF-G.GTP + 14 EF-Tu.GTP.ala1-tRNA + 6 EF-Tu.GTP.ala2-tRNA + 13 EF-Tu.GTP.arg1-tRNA + EF-Tu.GTP.argX-tRNA + 12 EF-Tu.GTP.asn1-tRNA + 13 EF-Tu.GTP.asp1-tRNA + EF-Tu.GTP.cysT-tRNA + 5 EF-Tu.GTP.gln1-tRNA + 3 EF-Tu.GTP.gln2-tRNA + 19 EF-Tu.GTP.glu1-tRNA + 13 EF-Tu.GTP.gly1-tRNA + EF-Tu.GTP.glyT-tRNA + 2 EF-Tu.GTP.glyU-tRNA + 9 EF-Tu.GTP.hisR-tRNA + 23 EF-Tu.GTP.ile1-tRNA + 9 EF-Tu.GTP.leu1-tRNA + 2 EF-Tu.GTP.leu2-tRNA + 7 EF-Tu.GTP.leuU-tRNA + 4 EF-Tu.GTP.leuZ-tRNA + 11 EF-Tu.GTP.lys1-tRNA + 10 EF-Tu.GTP.met1-tRNA + 12 EF-Tu.GTP.phe1-tRNA + 8 EF-Tu.GTP.pro1-tRNA + 2 EF-Tu.GTP.pro2-tRNA + 2 EF-Tu.GTP.proM-tRNA + 5 EF-Tu.GTP.ser1-tRNA + 3 EF-Tu.GTP.ser2-tRNA + 2 EF-Tu.GTP.ser3-tRNA + 2 EF-Tu.GTP.serT-tRNA + 7 EF-Tu.GTP.serV-tRNA + 8 EF-Tu.GTP.thr1-tRNA + EF-Tu.GTP.thr2-tRNA + EF-Tu.GTP.thr3-tRNA + EF-Tu.GTP.trpT-tRNA + 7 EF-Tu.GTP.tyr1-tRNA + 7 EF-Tu.GTP.val1-tRNA + 8 EF-Tu.GTP.val2-tRNA + 6 EF-Tu.GTP.val3-tRNA + 1300 mg2 + rib_ini_b2919_1 -> rib_70_elo1_b2919_1_cplx. tl_elo_b2919_1_rib1, no gene assigned.
- 259 H2O + rib_70_elo1_b2919_1_cplx -> 259 EF-G.GDP + 259 EF-Tu.GDP + 14 ala1_tRNA + 6 ala2_tRNA + 13 arg1_tRNA + argX_tRNA + 12 asn1_tRNA + 13 asp1_tRNA + cysT_tRNA + fmet_tRNA + 5 gln1_tRNA + 3 gln2_tRNA + 19 glu1_tRNA + 13 gly1_tRNA + glyT_tRNA + 2 glyU_tRNA + 518 H+ + 8 hisR_tRNA + 23 ile1_tRNA + 9 leu1_tRNA + 2 leu2_tRNA + 7 leuU_tRNA + 4 leuZ_tRNA + 11 lys1_tRNA + 10 met1_tRNA + 1300 mg2 + 12 phe1_tRNA + 518 Phosphate + 8 pro1_tRNA + 2 pro2_tRNA + 2 proM_tRNA + rib_70_elo2_b2919_1_cplx + 5 ser1_tRNA + 3 ser2_tRNA + 2 ser3_tRNA + 2 serT_tRNA + 7 serV_tRNA + 8 thr1_tRNA + thr2_tRNA + thr3_tRNA + trpT_tRNA + 7 tyr1_tRNA + 7 val1_tRNA + 8 val2_tRNA + 6 val3_tRNA. tl_elo_b2919_1_rib2, no gene assigned.
- 1820 EF-G.GTP + 98 EF-Tu.GTP.ala1-tRNA + 42 EF-Tu.GTP.ala2-tRNA + 91 EF-Tu.GTP.arg1-tRNA + 7 EF-Tu.GTP.argX-tRNA + 84 EF-Tu.GTP.asn1-tRNA + 91 EF-Tu.GTP.asp1-tRNA + 7 EF-Tu.GTP.cysT-tRNA + 35 EF-Tu.GTP.gln1-tRNA + 21 EF-Tu.GTP.gln2-tRNA + 133 EF-Tu.GTP.glu1-tRNA + 91 EF-Tu.GTP.gly1-tRNA + 7 EF-Tu.GTP.glyT-tRNA + 14 EF-Tu.GTP.glyU-tRNA + 63 EF-Tu.GTP.hisR-tRNA + 161 EF-Tu.GTP.ile1-tRNA + 63 EF-Tu.GTP.leu1-tRNA + 14 EF-Tu.GTP.leu2-tRNA + 49 EF-Tu.GTP.leuU-tRNA + 28 EF-Tu.GTP.leuZ-tRNA + 77 EF-Tu.GTP.lys1-tRNA + 70 EF-Tu.GTP.met1-tRNA + 84 EF-Tu.GTP.phe1-tRNA + 56 EF-Tu.GTP.pro1-tRNA + 14 EF-Tu.GTP.pro2-tRNA + 14 EF-Tu.GTP.proM-tRNA + 35 EF-Tu.GTP.ser1-tRNA + 21 EF-Tu.GTP.ser2-tRNA + 14 EF-Tu.GTP.ser3-tRNA + 14 EF-Tu.GTP.serT-tRNA + 49 EF-Tu.GTP.serV-tRNA + 56 EF-Tu.GTP.thr1-tRNA + 7 EF-Tu.GTP.thr2-tRNA + 7 EF-Tu.GTP.thr3-tRNA + 7 EF-Tu.GTP.trpT-tRNA + 49 EF-Tu.GTP.tyr1-tRNA + 49 EF-Tu.GTP.val1-tRNA + 56 EF-Tu.GTP.val2-tRNA + 42 EF-Tu.GTP.val3-tRNA + 9100 mg2 + rib_ini_b2919_7 -> rib_70_elo1_b2919_7_cplx. tl_elo_b2919_7_rib1, no gene assigned.
- 1813 H2O + rib_70_elo1_b2919_7_cplx -> 1813 EF-G.GDP + 1813 EF-Tu.GDP + 98 ala1_tRNA + 42 ala2_tRNA + 91 arg1_tRNA + 7 argX_tRNA + 84 asn1_tRNA + 91 asp1_tRNA + 7 cysT_tRNA + 7 fmet_tRNA + 35 gln1_tRNA + 21 gln2_tRNA + 133 glu1_tRNA + 91 gly1_tRNA + 7 glyT_tRNA + 14 glyU_tRNA + 3626 H+ + 56 hisR_tRNA + 161 ile1_tRNA + 63 leu1_tRNA + 14 leu2_tRNA + 49 leuU_tRNA + 28 leuZ_tRNA + 77 lys1_tRNA + 70 met1_tRNA + 9100 mg2 + 84 phe1_tRNA + 3626 Phosphate + 56 pro1_tRNA + 14 pro2_tRNA + 14 proM_tRNA + rib_70_elo2_b2919_7_cplx + 35 ser1_tRNA + 21 ser2_tRNA + 14 ser3_tRNA + 14 serT_tRNA + 49 serV_tRNA + 56 thr1_tRNA + 7 thr2_tRNA + 7 thr3_tRNA + 7 trpT_tRNA + 49 tyr1_tRNA + 49 val1_tRNA + 56 val2_tRNA + 42 val3_tRNA. tl_elo_b2919_7_rib2, no gene assigned.
- 6874 EF-G.GTP + 420 EF-Tu.GTP.ala1-tRNA + 280 EF-Tu.GTP.ala2-tRNA + 308 EF-Tu.GTP.arg1-tRNA + 14 EF-Tu.GTP.argU-tRNA + 14 EF-Tu.GTP.argW-tRNA + 42 EF-Tu.GTP.argX-tRNA + 364 EF-Tu.GTP.asn1-tRNA + 392 EF-Tu.GTP.asp1-tRNA + 42 EF-Tu.GTP.cysT-tRNA + 126 EF-Tu.GTP.gln1-tRNA + 112 EF-Tu.GTP.gln2-tRNA + 336 EF-Tu.GTP.glu1-tRNA + 364 EF-Tu.GTP.gly1-tRNA + 14 EF-Tu.GTP.glyT-tRNA + 98 EF-Tu.GTP.glyU-tRNA + 280 EF-Tu.GTP.hisR-tRNA + 560 EF-Tu.GTP.ile1-tRNA + 308 EF-Tu.GTP.leu1-tRNA + 56 EF-Tu.GTP.leu2-tRNA + 84 EF-Tu.GTP.leuU-tRNA + 28 EF-Tu.GTP.leuW-tRNA + 84 EF-Tu.GTP.leuZ-tRNA + 210 EF-Tu.GTP.lys1-tRNA + 224 EF-Tu.GTP.met1-tRNA + 196 EF-Tu.GTP.phe1-tRNA + 238 EF-Tu.GTP.pro1-tRNA + 56 EF-Tu.GTP.pro2-tRNA + 42 EF-Tu.GTP.proL-tRNA + 42 EF-Tu.GTP.proM-tRNA + 84 EF-Tu.GTP.ser1-tRNA + 14 EF-Tu.GTP.ser2-tRNA + 140 EF-Tu.GTP.ser3-tRNA + 42 EF-Tu.GTP.serT-tRNA + 224 EF-Tu.GTP.serV-tRNA + 154 EF-Tu.GTP.thr1-tRNA + 28 EF-Tu.GTP.thr2-tRNA + 28 EF-Tu.GTP.thr3-tRNA + 56 EF-Tu.GTP.thrU-tRNA + 56 EF-Tu.GTP.trpT-tRNA + 182 EF-Tu.GTP.tyr1-tRNA + 280 EF-Tu.GTP.val1-tRNA + 182 EF-Tu.GTP.val2-tRNA + 70 EF-Tu.GTP.val3-tRNA + 34370 mg2 + rib_ini_b2920_14 -> rib_70_elo1_b2920_14_cplx. tl_elo_b2920_14_rib1, no gene assigned.
- 6860 H2O + rib_70_elo1_b2920_14_cplx -> 6860 EF-G.GDP + 6860 EF-Tu.GDP + 420 ala1_tRNA + 280 ala2_tRNA + 308 arg1_tRNA + 14 argU_tRNA + 14 argW_tRNA + 42 argX_tRNA + 364 asn1_tRNA + 392 asp1_tRNA + 42 cysT_tRNA + 14 fmet_tRNA + 126 gln1_tRNA + 112 gln2_tRNA + 336 glu1_tRNA + 350 gly1_tRNA + 14 glyT_tRNA + 98 glyU_tRNA + 13720 H+ + 280 hisR_tRNA + 560 ile1_tRNA + 308 leu1_tRNA + 56 leu2_tRNA + 84 leuU_tRNA + 28 leuW_tRNA + 84 leuZ_tRNA + 210 lys1_tRNA + 224 met1_tRNA + 34370 mg2 + 196 phe1_tRNA + 13720 Phosphate + 238 pro1_tRNA + 56 pro2_tRNA + 42 proL_tRNA + 42 proM_tRNA + rib_70_elo2_b2920_14_cplx + 84 ser1_tRNA + 14 ser2_tRNA + 140 ser3_tRNA + 42 serT_tRNA + 224 serV_tRNA + 154 thr1_tRNA + 28 thr2_tRNA + 28 thr3_tRNA + 56 thrU_tRNA + 56 trpT_tRNA + 182 tyr1_tRNA + 280 val1_tRNA + 182 val2_tRNA + 70 val3_tRNA. tl_elo_b2920_14_rib2, no gene assigned.
- 491 EF-G.GTP + 30 EF-Tu.GTP.ala1-tRNA + 20 EF-Tu.GTP.ala2-tRNA + 22 EF-Tu.GTP.arg1-tRNA + EF-Tu.GTP.argU-tRNA + EF-Tu.GTP.argW-tRNA + 3 EF-Tu.GTP.argX-tRNA + 26 EF-Tu.GTP.asn1-tRNA + 28 EF-Tu.GTP.asp1-tRNA + 3 EF-Tu.GTP.cysT-tRNA + 9 EF-Tu.GTP.gln1-tRNA + 8 EF-Tu.GTP.gln2-tRNA + 24 EF-Tu.GTP.glu1-tRNA + 26 EF-Tu.GTP.gly1-tRNA + EF-Tu.GTP.glyT-tRNA + 7 EF-Tu.GTP.glyU-tRNA + 20 EF-Tu.GTP.hisR-tRNA + 40 EF-Tu.GTP.ile1-tRNA + 22 EF-Tu.GTP.leu1-tRNA + 4 EF-Tu.GTP.leu2-tRNA + 6 EF-Tu.GTP.leuU-tRNA + 2 EF-Tu.GTP.leuW-tRNA + 6 EF-Tu.GTP.leuZ-tRNA + 15 EF-Tu.GTP.lys1-tRNA + 16 EF-Tu.GTP.met1-tRNA + 14 EF-Tu.GTP.phe1-tRNA + 17 EF-Tu.GTP.pro1-tRNA + 4 EF-Tu.GTP.pro2-tRNA + 3 EF-Tu.GTP.proL-tRNA + 3 EF-Tu.GTP.proM-tRNA + 6 EF-Tu.GTP.ser1-tRNA + EF-Tu.GTP.ser2-tRNA + 10 EF-Tu.GTP.ser3-tRNA + 3 EF-Tu.GTP.serT-tRNA + 16 EF-Tu.GTP.serV-tRNA + 11 EF-Tu.GTP.thr1-tRNA + 2 EF-Tu.GTP.thr2-tRNA + 2 EF-Tu.GTP.thr3-tRNA + 4 EF-Tu.GTP.thrU-tRNA + 4 EF-Tu.GTP.trpT-tRNA + 13 EF-Tu.GTP.tyr1-tRNA + 20 EF-Tu.GTP.val1-tRNA + 13 EF-Tu.GTP.val2-tRNA + 5 EF-Tu.GTP.val3-tRNA + 2455 mg2 + rib_ini_b2920_1 -> rib_70_elo1_b2920_1_cplx. tl_elo_b2920_1_rib1, no gene assigned.
- 490 H2O + rib_70_elo1_b2920_1_cplx -> 490 EF-G.GDP + 490 EF-Tu.GDP + 30 ala1_tRNA + 20 ala2_tRNA + 22 arg1_tRNA + argU_tRNA + argW_tRNA + 3 argX_tRNA + 26 asn1_tRNA + 28 asp1_tRNA + 3 cysT_tRNA + fmet_tRNA + 9 gln1_tRNA + 8 gln2_tRNA + 24 glu1_tRNA + 25 gly1_tRNA + glyT_tRNA + 7 glyU_tRNA + 980 H+ + 20 hisR_tRNA + 40 ile1_tRNA + 22 leu1_tRNA + 4 leu2_tRNA + 6 leuU_tRNA + 2 leuW_tRNA + 6 leuZ_tRNA + 15 lys1_tRNA + 16 met1_tRNA + 2455 mg2 + 14 phe1_tRNA + 980 Phosphate + 17 pro1_tRNA + 4 pro2_tRNA + 3 proL_tRNA + 3 proM_tRNA + rib_70_elo2_b2920_1_cplx + 6 ser1_tRNA + ser2_tRNA + 10 ser3_tRNA + 3 serT_tRNA + 16 serV_tRNA + 11 thr1_tRNA + 2 thr2_tRNA + 2 thr3_tRNA + 4 thrU_tRNA + 4 trpT_tRNA + 13 tyr1_tRNA + 20 val1_tRNA + 13 val2_tRNA + 5 val3_tRNA. tl_elo_b2920_1_rib2, no gene assigned.
- 13748 EF-G.GTP + 840 EF-Tu.GTP.ala1-tRNA + 560 EF-Tu.GTP.ala2-tRNA + 616 EF-Tu.GTP.arg1-tRNA + 28 EF-Tu.GTP.argU-tRNA + 28 EF-Tu.GTP.argW-tRNA + 84 EF-Tu.GTP.argX-tRNA + 728 EF-Tu.GTP.asn1-tRNA + 784 EF-Tu.GTP.asp1-tRNA + 84 EF-Tu.GTP.cysT-tRNA + 252 EF-Tu.GTP.gln1-tRNA + 224 EF-Tu.GTP.gln2-tRNA + 672 EF-Tu.GTP.glu1-tRNA + 728 EF-Tu.GTP.gly1-tRNA + 28 EF-Tu.GTP.glyT-tRNA + 196 EF-Tu.GTP.glyU-tRNA + 560 EF-Tu.GTP.hisR-tRNA + 1120 EF-Tu.GTP.ile1-tRNA + 616 EF-Tu.GTP.leu1-tRNA + 112 EF-Tu.GTP.leu2-tRNA + 168 EF-Tu.GTP.leuU-tRNA + 56 EF-Tu.GTP.leuW-tRNA + 168 EF-Tu.GTP.leuZ-tRNA + 420 EF-Tu.GTP.lys1-tRNA + 448 EF-Tu.GTP.met1-tRNA + 392 EF-Tu.GTP.phe1-tRNA + 476 EF-Tu.GTP.pro1-tRNA + 112 EF-Tu.GTP.pro2-tRNA + 84 EF-Tu.GTP.proL-tRNA + 84 EF-Tu.GTP.proM-tRNA + 168 EF-Tu.GTP.ser1-tRNA + 28 EF-Tu.GTP.ser2-tRNA + 280 EF-Tu.GTP.ser3-tRNA + 84 EF-Tu.GTP.serT-tRNA + 448 EF-Tu.GTP.serV-tRNA + 308 EF-Tu.GTP.thr1-tRNA + 56 EF-Tu.GTP.thr2-tRNA + 56 EF-Tu.GTP.thr3-tRNA + 112 EF-Tu.GTP.thrU-tRNA + 112 EF-Tu.GTP.trpT-tRNA + 364 EF-Tu.GTP.tyr1-tRNA + 560 EF-Tu.GTP.val1-tRNA + 364 EF-Tu.GTP.val2-tRNA + 140 EF-Tu.GTP.val3-tRNA + 68740 mg2 + rib_ini_b2920_28 -> rib_70_elo1_b2920_28_cplx. tl_elo_b2920_28_rib1, no gene assigned.
- 13720 H2O + rib_70_elo1_b2920_28_cplx -> 13720 EF-G.GDP + 13720 EF-Tu.GDP + 840 ala1_tRNA + 560 ala2_tRNA + 616 arg1_tRNA + 28 argU_tRNA + 28 argW_tRNA + 84 argX_tRNA + 728 asn1_tRNA + 784 asp1_tRNA + 84 cysT_tRNA + 28 fmet_tRNA + 252 gln1_tRNA + 224 gln2_tRNA + 672 glu1_tRNA + 700 gly1_tRNA + 28 glyT_tRNA + 196 glyU_tRNA + 27440 H+ + 560 hisR_tRNA + 1120 ile1_tRNA + 616 leu1_tRNA + 112 leu2_tRNA + 168 leuU_tRNA + 56 leuW_tRNA + 168 leuZ_tRNA + 420 lys1_tRNA + 448 met1_tRNA + 68740 mg2 + 392 phe1_tRNA + 27440 Phosphate + 476 pro1_tRNA + 112 pro2_tRNA + 84 proL_tRNA + 84 proM_tRNA + rib_70_elo2_b2920_28_cplx + 168 ser1_tRNA + 28 ser2_tRNA + 280 ser3_tRNA + 84 serT_tRNA + 448 serV_tRNA + 308 thr1_tRNA + 56 thr2_tRNA + 56 thr3_tRNA + 112 thrU_tRNA + 112 trpT_tRNA + 364 tyr1_tRNA + 560 val1_tRNA + 364 val2_tRNA + 140 val3_tRNA. tl_elo_b2920_28_rib2, no gene assigned.
- 2520 EF-G.GTP + 228 EF-Tu.GTP.ala1-tRNA + 120 EF-Tu.GTP.ala2-tRNA + 72 EF-Tu.GTP.arg1-tRNA + 24 EF-Tu.GTP.argU-tRNA + 60 EF-Tu.GTP.asn1-tRNA + 48 EF-Tu.GTP.asp1-tRNA + 36 EF-Tu.GTP.cysT-tRNA + 60 EF-Tu.GTP.gln1-tRNA + 60 EF-Tu.GTP.gln2-tRNA + 36 EF-Tu.GTP.glu1-tRNA + 168 EF-Tu.GTP.gly1-tRNA + 12 EF-Tu.GTP.glyT-tRNA + 48 EF-Tu.GTP.glyU-tRNA + 36 EF-Tu.GTP.hisR-tRNA + 168 EF-Tu.GTP.ile1-tRNA + 12 EF-Tu.GTP.ile2-tRNA + 156 EF-Tu.GTP.leu1-tRNA + 84 EF-Tu.GTP.leu2-tRNA + 108 EF-Tu.GTP.leuU-tRNA + 12 EF-Tu.GTP.leuW-tRNA + 36 EF-Tu.GTP.leuZ-tRNA + 60 EF-Tu.GTP.lys1-tRNA + 96 EF-Tu.GTP.met1-tRNA + 168 EF-Tu.GTP.phe1-tRNA + 48 EF-Tu.GTP.pro1-tRNA + 24 EF-Tu.GTP.proM-tRNA + 24 EF-Tu.GTP.ser2-tRNA + 12 EF-Tu.GTP.ser3-tRNA + 96 EF-Tu.GTP.serV-tRNA + 36 EF-Tu.GTP.thr1-tRNA + 12 EF-Tu.GTP.thr2-tRNA + 12 EF-Tu.GTP.thr3-tRNA + 24 EF-Tu.GTP.thrU-tRNA + 108 EF-Tu.GTP.trpT-tRNA + 60 EF-Tu.GTP.tyr1-tRNA + 72 EF-Tu.GTP.val1-tRNA + 36 EF-Tu.GTP.val2-tRNA + 48 EF-Tu.GTP.val3-tRNA + 12600 mg2 + rib_ini_b2923_12 -> rib_70_elo1_b2923_12_cplx. tl_elo_b2923_12_rib1, no gene assigned.
- 2508 H2O + rib_70_elo1_b2923_12_cplx -> 2508 EF-G.GDP + 2508 EF-Tu.GDP + 228 ala1_tRNA + 120 ala2_tRNA + 72 arg1_tRNA + 24 argU_tRNA + 60 asn1_tRNA + 48 asp1_tRNA + 36 cysT_tRNA + 12 fmet_tRNA + 60 gln1_tRNA + 60 gln2_tRNA + 36 glu1_tRNA + 168 gly1_tRNA + 12 glyT_tRNA + 48 glyU_tRNA + 5016 H+ + 36 hisR_tRNA + 168 ile1_tRNA + 12 ile2_tRNA + 156 leu1_tRNA + 84 leu2_tRNA + 108 leuU_tRNA + 12 leuW_tRNA + 36 leuZ_tRNA + 60 lys1_tRNA + 96 met1_tRNA + 12600 mg2 + 168 phe1_tRNA + 5016 Phosphate + 48 pro1_tRNA + 24 proM_tRNA + rib_70_elo2_b2923_12_cplx + 24 ser2_tRNA + 12 ser3_tRNA + 84 serV_tRNA + 36 thr1_tRNA + 12 thr2_tRNA + 12 thr3_tRNA + 24 thrU_tRNA + 108 trpT_tRNA + 60 tyr1_tRNA + 72 val1_tRNA + 36 val2_tRNA + 48 val3_tRNA. tl_elo_b2923_12_rib2, no gene assigned.
- 210 EF-G.GTP + 19 EF-Tu.GTP.ala1-tRNA + 10 EF-Tu.GTP.ala2-tRNA + 6 EF-Tu.GTP.arg1-tRNA + 2 EF-Tu.GTP.argU-tRNA + 5 EF-Tu.GTP.asn1-tRNA + 4 EF-Tu.GTP.asp1-tRNA + 3 EF-Tu.GTP.cysT-tRNA + 5 EF-Tu.GTP.gln1-tRNA + 5 EF-Tu.GTP.gln2-tRNA + 3 EF-Tu.GTP.glu1-tRNA + 14 EF-Tu.GTP.gly1-tRNA + EF-Tu.GTP.glyT-tRNA + 4 EF-Tu.GTP.glyU-tRNA + 3 EF-Tu.GTP.hisR-tRNA + 14 EF-Tu.GTP.ile1-tRNA + EF-Tu.GTP.ile2-tRNA + 13 EF-Tu.GTP.leu1-tRNA + 7 EF-Tu.GTP.leu2-tRNA + 9 EF-Tu.GTP.leuU-tRNA + EF-Tu.GTP.leuW-tRNA + 3 EF-Tu.GTP.leuZ-tRNA + 5 EF-Tu.GTP.lys1-tRNA + 8 EF-Tu.GTP.met1-tRNA + 14 EF-Tu.GTP.phe1-tRNA + 4 EF-Tu.GTP.pro1-tRNA + 2 EF-Tu.GTP.proM-tRNA + 2 EF-Tu.GTP.ser2-tRNA + EF-Tu.GTP.ser3-tRNA + 8 EF-Tu.GTP.serV-tRNA + 3 EF-Tu.GTP.thr1-tRNA + EF-Tu.GTP.thr2-tRNA + EF-Tu.GTP.thr3-tRNA + 2 EF-Tu.GTP.thrU-tRNA + 9 EF-Tu.GTP.trpT-tRNA + 5 EF-Tu.GTP.tyr1-tRNA + 6 EF-Tu.GTP.val1-tRNA + 3 EF-Tu.GTP.val2-tRNA + 4 EF-Tu.GTP.val3-tRNA + 1050 mg2 + rib_ini_b2923_1 -> rib_70_elo1_b2923_1_cplx. tl_elo_b2923_1_rib1, no gene assigned.
- 209 H2O + rib_70_elo1_b2923_1_cplx -> 209 EF-G.GDP + 209 EF-Tu.GDP + 19 ala1_tRNA + 10 ala2_tRNA + 6 arg1_tRNA + 2 argU_tRNA + 5 asn1_tRNA + 4 asp1_tRNA + 3 cysT_tRNA + fmet_tRNA + 5 gln1_tRNA + 5 gln2_tRNA + 3 glu1_tRNA + 14 gly1_tRNA + glyT_tRNA + 4 glyU_tRNA + 418 H+ + 3 hisR_tRNA + 14 ile1_tRNA + ile2_tRNA + 13 leu1_tRNA + 7 leu2_tRNA + 9 leuU_tRNA + leuW_tRNA + 3 leuZ_tRNA + 5 lys1_tRNA + 8 met1_tRNA + 1050 mg2 + 14 phe1_tRNA + 418 Phosphate + 4 pro1_tRNA + 2 proM_tRNA + rib_70_elo2_b2923_1_cplx + 2 ser2_tRNA + ser3_tRNA + 7 serV_tRNA + 3 thr1_tRNA + thr2_tRNA + thr3_tRNA + 2 thrU_tRNA + 9 trpT_tRNA + 5 tyr1_tRNA + 6 val1_tRNA + 3 val2_tRNA + 4 val3_tRNA. tl_elo_b2923_1_rib2, no gene assigned.
- 1260 EF-G.GTP + 114 EF-Tu.GTP.ala1-tRNA + 60 EF-Tu.GTP.ala2-tRNA + 36 EF-Tu.GTP.arg1-tRNA + 12 EF-Tu.GTP.argU-tRNA + 30 EF-Tu.GTP.asn1-tRNA + 24 EF-Tu.GTP.asp1-tRNA + 18 EF-Tu.GTP.cysT-tRNA + 30 EF-Tu.GTP.gln1-tRNA + 30 EF-Tu.GTP.gln2-tRNA + 18 EF-Tu.GTP.glu1-tRNA + 84 EF-Tu.GTP.gly1-tRNA + 6 EF-Tu.GTP.glyT-tRNA + 24 EF-Tu.GTP.glyU-tRNA + 18 EF-Tu.GTP.hisR-tRNA + 84 EF-Tu.GTP.ile1-tRNA + 6 EF-Tu.GTP.ile2-tRNA + 78 EF-Tu.GTP.leu1-tRNA + 42 EF-Tu.GTP.leu2-tRNA + 54 EF-Tu.GTP.leuU-tRNA + 6 EF-Tu.GTP.leuW-tRNA + 18 EF-Tu.GTP.leuZ-tRNA + 30 EF-Tu.GTP.lys1-tRNA + 48 EF-Tu.GTP.met1-tRNA + 84 EF-Tu.GTP.phe1-tRNA + 24 EF-Tu.GTP.pro1-tRNA + 12 EF-Tu.GTP.proM-tRNA + 12 EF-Tu.GTP.ser2-tRNA + 6 EF-Tu.GTP.ser3-tRNA + 48 EF-Tu.GTP.serV-tRNA + 18 EF-Tu.GTP.thr1-tRNA + 6 EF-Tu.GTP.thr2-tRNA + 6 EF-Tu.GTP.thr3-tRNA + 12 EF-Tu.GTP.thrU-tRNA + 54 EF-Tu.GTP.trpT-tRNA + 30 EF-Tu.GTP.tyr1-tRNA + 36 EF-Tu.GTP.val1-tRNA + 18 EF-Tu.GTP.val2-tRNA + 24 EF-Tu.GTP.val3-tRNA + 6300 mg2 + rib_ini_b2923_6 -> rib_70_elo1_b2923_6_cplx. tl_elo_b2923_6_rib1, no gene assigned.
- 1254 H2O + rib_70_elo1_b2923_6_cplx -> 1254 EF-G.GDP + 1254 EF-Tu.GDP + 114 ala1_tRNA + 60 ala2_tRNA + 36 arg1_tRNA + 12 argU_tRNA + 30 asn1_tRNA + 24 asp1_tRNA + 18 cysT_tRNA + 6 fmet_tRNA + 30 gln1_tRNA + 30 gln2_tRNA + 18 glu1_tRNA + 84 gly1_tRNA + 6 glyT_tRNA + 24 glyU_tRNA + 2508 H+ + 18 hisR_tRNA + 84 ile1_tRNA + 6 ile2_tRNA + 78 leu1_tRNA + 42 leu2_tRNA + 54 leuU_tRNA + 6 leuW_tRNA + 18 leuZ_tRNA + 30 lys1_tRNA + 48 met1_tRNA + 6300 mg2 + 84 phe1_tRNA + 2508 Phosphate + 24 pro1_tRNA + 12 proM_tRNA + rib_70_elo2_b2923_6_cplx + 12 ser2_tRNA + 6 ser3_tRNA + 42 serV_tRNA + 18 thr1_tRNA + 6 thr2_tRNA + 6 thr3_tRNA + 12 thrU_tRNA + 54 trpT_tRNA + 30 tyr1_tRNA + 36 val1_tRNA + 18 val2_tRNA + 24 val3_tRNA. tl_elo_b2923_6_rib2, no gene assigned.
- 3580 EF-G.GTP + 290 EF-Tu.GTP.ala1-tRNA + 20 EF-Tu.GTP.ala2-tRNA + 60 EF-Tu.GTP.arg1-tRNA + 180 EF-Tu.GTP.asn1-tRNA + 210 EF-Tu.GTP.asp1-tRNA + 40 EF-Tu.GTP.cysT-tRNA + 130 EF-Tu.GTP.gln1-tRNA + 20 EF-Tu.GTP.gln2-tRNA + 220 EF-Tu.GTP.glu1-tRNA + 310 EF-Tu.GTP.gly1-tRNA + 130 EF-Tu.GTP.hisR-tRNA + 210 EF-Tu.GTP.ile1-tRNA + 260 EF-Tu.GTP.leu1-tRNA + 10 EF-Tu.GTP.leu2-tRNA + 250 EF-Tu.GTP.lys1-tRNA + 70 EF-Tu.GTP.met1-tRNA + 130 EF-Tu.GTP.phe1-tRNA + 130 EF-Tu.GTP.pro1-tRNA + 10 EF-Tu.GTP.pro2-tRNA + 10 EF-Tu.GTP.proM-tRNA + 80 EF-Tu.GTP.ser1-tRNA + 110 EF-Tu.GTP.ser2-tRNA + 10 EF-Tu.GTP.ser3-tRNA + 50 EF-Tu.GTP.serV-tRNA + 100 EF-Tu.GTP.thr1-tRNA + 70 EF-Tu.GTP.thr2-tRNA + 40 EF-Tu.GTP.trpT-tRNA + 130 EF-Tu.GTP.tyr1-tRNA + 150 EF-Tu.GTP.val1-tRNA + 10 EF-Tu.GTP.val2-tRNA + 140 EF-Tu.GTP.val3-tRNA + 17900 mg2 + rib_ini_b2925_10 -> rib_70_elo1_b2925_10_cplx. tl_elo_b2925_10_rib1, no gene assigned.
- 3570 H2O + rib_70_elo1_b2925_10_cplx -> 3570 EF-G.GDP + 3570 EF-Tu.GDP + 290 ala1_tRNA + 20 ala2_tRNA + 60 arg1_tRNA + 180 asn1_tRNA + 210 asp1_tRNA + 40 cysT_tRNA + 10 fmet_tRNA + 130 gln1_tRNA + 20 gln2_tRNA + 220 glu1_tRNA + 310 gly1_tRNA + 7140 H+ + 130 hisR_tRNA + 210 ile1_tRNA + 250 leu1_tRNA + 10 leu2_tRNA + 250 lys1_tRNA + 70 met1_tRNA + 17900 mg2 + 130 phe1_tRNA + 7140 Phosphate + 130 pro1_tRNA + 10 pro2_tRNA + 10 proM_tRNA + rib_70_elo2_b2925_10_cplx + 80 ser1_tRNA + 110 ser2_tRNA + 10 ser3_tRNA + 50 serV_tRNA + 100 thr1_tRNA + 70 thr2_tRNA + 40 trpT_tRNA + 130 tyr1_tRNA + 150 val1_tRNA + 10 val2_tRNA + 140 val3_tRNA. tl_elo_b2925_10_rib2, no gene assigned.
- 358 EF-G.GTP + 29 EF-Tu.GTP.ala1-tRNA + 2 EF-Tu.GTP.ala2-tRNA + 6 EF-Tu.GTP.arg1-tRNA + 18 EF-Tu.GTP.asn1-tRNA + 21 EF-Tu.GTP.asp1-tRNA + 4 EF-Tu.GTP.cysT-tRNA + 13 EF-Tu.GTP.gln1-tRNA + 2 EF-Tu.GTP.gln2-tRNA + 22 EF-Tu.GTP.glu1-tRNA + 31 EF-Tu.GTP.gly1-tRNA + 13 EF-Tu.GTP.hisR-tRNA + 21 EF-Tu.GTP.ile1-tRNA + 26 EF-Tu.GTP.leu1-tRNA + EF-Tu.GTP.leu2-tRNA + 25 EF-Tu.GTP.lys1-tRNA + 7 EF-Tu.GTP.met1-tRNA + 13 EF-Tu.GTP.phe1-tRNA + 13 EF-Tu.GTP.pro1-tRNA + EF-Tu.GTP.pro2-tRNA + EF-Tu.GTP.proM-tRNA + 8 EF-Tu.GTP.ser1-tRNA + 11 EF-Tu.GTP.ser2-tRNA + EF-Tu.GTP.ser3-tRNA + 5 EF-Tu.GTP.serV-tRNA + 10 EF-Tu.GTP.thr1-tRNA + 7 EF-Tu.GTP.thr2-tRNA + 4 EF-Tu.GTP.trpT-tRNA + 13 EF-Tu.GTP.tyr1-tRNA + 15 EF-Tu.GTP.val1-tRNA + EF-Tu.GTP.val2-tRNA + 14 EF-Tu.GTP.val3-tRNA + 1790 mg2 + rib_ini_b2925_1 -> rib_70_elo1_b2925_1_cplx. tl_elo_b2925_1_rib1, no gene assigned.
- 357 H2O + rib_70_elo1_b2925_1_cplx -> 357 EF-G.GDP + 357 EF-Tu.GDP + 29 ala1_tRNA + 2 ala2_tRNA + 6 arg1_tRNA + 18 asn1_tRNA + 21 asp1_tRNA + 4 cysT_tRNA + fmet_tRNA + 13 gln1_tRNA + 2 gln2_tRNA + 22 glu1_tRNA + 31 gly1_tRNA + 714 H+ + 13 hisR_tRNA + 21 ile1_tRNA + 25 leu1_tRNA + leu2_tRNA + 25 lys1_tRNA + 7 met1_tRNA + 1790 mg2 + 13 phe1_tRNA + 714 Phosphate + 13 pro1_tRNA + pro2_tRNA + proM_tRNA + rib_70_elo2_b2925_1_cplx + 8 ser1_tRNA + 11 ser2_tRNA + ser3_tRNA + 5 serV_tRNA + 10 thr1_tRNA + 7 thr2_tRNA + 4 trpT_tRNA + 13 tyr1_tRNA + 15 val1_tRNA + val2_tRNA + 14 val3_tRNA. tl_elo_b2925_1_rib2, no gene assigned.
- 7518 EF-G.GTP + 609 EF-Tu.GTP.ala1-tRNA + 42 EF-Tu.GTP.ala2-tRNA + 126 EF-Tu.GTP.arg1-tRNA + 378 EF-Tu.GTP.asn1-tRNA + 441 EF-Tu.GTP.asp1-tRNA + 84 EF-Tu.GTP.cysT-tRNA + 273 EF-Tu.GTP.gln1-tRNA + 42 EF-Tu.GTP.gln2-tRNA + 462 EF-Tu.GTP.glu1-tRNA + 651 EF-Tu.GTP.gly1-tRNA + 273 EF-Tu.GTP.hisR-tRNA + 441 EF-Tu.GTP.ile1-tRNA + 546 EF-Tu.GTP.leu1-tRNA + 21 EF-Tu.GTP.leu2-tRNA + 525 EF-Tu.GTP.lys1-tRNA + 147 EF-Tu.GTP.met1-tRNA + 273 EF-Tu.GTP.phe1-tRNA + 273 EF-Tu.GTP.pro1-tRNA + 21 EF-Tu.GTP.pro2-tRNA + 21 EF-Tu.GTP.proM-tRNA + 168 EF-Tu.GTP.ser1-tRNA + 231 EF-Tu.GTP.ser2-tRNA + 21 EF-Tu.GTP.ser3-tRNA + 105 EF-Tu.GTP.serV-tRNA + 210 EF-Tu.GTP.thr1-tRNA + 147 EF-Tu.GTP.thr2-tRNA + 84 EF-Tu.GTP.trpT-tRNA + 273 EF-Tu.GTP.tyr1-tRNA + 315 EF-Tu.GTP.val1-tRNA + 21 EF-Tu.GTP.val2-tRNA + 294 EF-Tu.GTP.val3-tRNA + 37590 mg2 + rib_ini_b2925_21 -> rib_70_elo1_b2925_21_cplx. tl_elo_b2925_21_rib1, no gene assigned.
- 7497 H2O + rib_70_elo1_b2925_21_cplx -> 7497 EF-G.GDP + 7497 EF-Tu.GDP + 609 ala1_tRNA + 42 ala2_tRNA + 126 arg1_tRNA + 378 asn1_tRNA + 441 asp1_tRNA + 84 cysT_tRNA + 21 fmet_tRNA + 273 gln1_tRNA + 42 gln2_tRNA + 462 glu1_tRNA + 651 gly1_tRNA + 14994 H+ + 273 hisR_tRNA + 441 ile1_tRNA + 525 leu1_tRNA + 21 leu2_tRNA + 525 lys1_tRNA + 147 met1_tRNA + 37590 mg2 + 273 phe1_tRNA + 14994 Phosphate + 273 pro1_tRNA + 21 pro2_tRNA + 21 proM_tRNA + rib_70_elo2_b2925_21_cplx + 168 ser1_tRNA + 231 ser2_tRNA + 21 ser3_tRNA + 105 serV_tRNA + 210 thr1_tRNA + 147 thr2_tRNA + 84 trpT_tRNA + 273 tyr1_tRNA + 315 val1_tRNA + 21 val2_tRNA + 294 val3_tRNA. tl_elo_b2925_21_rib2, no gene assigned.
- 4246 EF-G.GTP + 517 EF-Tu.GTP.ala1-tRNA + 11 EF-Tu.GTP.ala2-tRNA + 143 EF-Tu.GTP.arg1-tRNA + 143 EF-Tu.GTP.asn1-tRNA + 319 EF-Tu.GTP.asp1-tRNA + 33 EF-Tu.GTP.cysT-tRNA + 44 EF-Tu.GTP.gln1-tRNA + 22 EF-Tu.GTP.gln2-tRNA + 286 EF-Tu.GTP.glu1-tRNA + 330 EF-Tu.GTP.gly1-tRNA + 22 EF-Tu.GTP.glyU-tRNA + 44 EF-Tu.GTP.hisR-tRNA + 242 EF-Tu.GTP.ile1-tRNA + 396 EF-Tu.GTP.leu1-tRNA + 44 EF-Tu.GTP.leuU-tRNA + 341 EF-Tu.GTP.lys1-tRNA + 55 EF-Tu.GTP.met1-tRNA + 165 EF-Tu.GTP.phe1-tRNA + 110 EF-Tu.GTP.pro1-tRNA + 33 EF-Tu.GTP.pro2-tRNA + 11 EF-Tu.GTP.proM-tRNA + 88 EF-Tu.GTP.ser1-tRNA + 121 EF-Tu.GTP.ser2-tRNA + 22 EF-Tu.GTP.serV-tRNA + 143 EF-Tu.GTP.thr1-tRNA + 77 EF-Tu.GTP.thr2-tRNA + 11 EF-Tu.GTP.trpT-tRNA + 66 EF-Tu.GTP.tyr1-tRNA + 209 EF-Tu.GTP.val1-tRNA + 198 EF-Tu.GTP.val3-tRNA + 21230 mg2 + rib_ini_b2926_11 -> rib_70_elo1_b2926_11_cplx. tl_elo_b2926_11_rib1, no gene assigned.
- 4235 H2O + rib_70_elo1_b2926_11_cplx -> 4235 EF-G.GDP + 4235 EF-Tu.GDP + 517 ala1_tRNA + 11 ala2_tRNA + 143 arg1_tRNA + 143 asn1_tRNA + 319 asp1_tRNA + 33 cysT_tRNA + 11 fmet_tRNA + 44 gln1_tRNA + 22 gln2_tRNA + 286 glu1_tRNA + 330 gly1_tRNA + 22 glyU_tRNA + 8470 H+ + 44 hisR_tRNA + 242 ile1_tRNA + 396 leu1_tRNA + 44 leuU_tRNA + 330 lys1_tRNA + 55 met1_tRNA + 21230 mg2 + 165 phe1_tRNA + 8470 Phosphate + 110 pro1_tRNA + 33 pro2_tRNA + 11 proM_tRNA + rib_70_elo2_b2926_11_cplx + 88 ser1_tRNA + 121 ser2_tRNA + 22 serV_tRNA + 143 thr1_tRNA + 77 thr2_tRNA + 11 trpT_tRNA + 66 tyr1_tRNA + 209 val1_tRNA + 198 val3_tRNA. tl_elo_b2926_11_rib2, no gene assigned.
- 386 EF-G.GTP + 47 EF-Tu.GTP.ala1-tRNA + EF-Tu.GTP.ala2-tRNA + 13 EF-Tu.GTP.arg1-tRNA + 13 EF-Tu.GTP.asn1-tRNA + 29 EF-Tu.GTP.asp1-tRNA + 3 EF-Tu.GTP.cysT-tRNA + 4 EF-Tu.GTP.gln1-tRNA + 2 EF-Tu.GTP.gln2-tRNA + 26 EF-Tu.GTP.glu1-tRNA + 30 EF-Tu.GTP.gly1-tRNA + 2 EF-Tu.GTP.glyU-tRNA + 4 EF-Tu.GTP.hisR-tRNA + 22 EF-Tu.GTP.ile1-tRNA + 36 EF-Tu.GTP.leu1-tRNA + 4 EF-Tu.GTP.leuU-tRNA + 31 EF-Tu.GTP.lys1-tRNA + 5 EF-Tu.GTP.met1-tRNA + 15 EF-Tu.GTP.phe1-tRNA + 10 EF-Tu.GTP.pro1-tRNA + 3 EF-Tu.GTP.pro2-tRNA + EF-Tu.GTP.proM-tRNA + 8 EF-Tu.GTP.ser1-tRNA + 11 EF-Tu.GTP.ser2-tRNA + 2 EF-Tu.GTP.serV-tRNA + 13 EF-Tu.GTP.thr1-tRNA + 7 EF-Tu.GTP.thr2-tRNA + EF-Tu.GTP.trpT-tRNA + 6 EF-Tu.GTP.tyr1-tRNA + 19 EF-Tu.GTP.val1-tRNA + 18 EF-Tu.GTP.val3-tRNA + 1930 mg2 + rib_ini_b2926_1 -> rib_70_elo1_b2926_1_cplx. tl_elo_b2926_1_rib1, no gene assigned.
- 385 H2O + rib_70_elo1_b2926_1_cplx -> 385 EF-G.GDP + 385 EF-Tu.GDP + 47 ala1_tRNA + ala2_tRNA + 13 arg1_tRNA + 13 asn1_tRNA + 29 asp1_tRNA + 3 cysT_tRNA + fmet_tRNA + 4 gln1_tRNA + 2 gln2_tRNA + 26 glu1_tRNA + 30 gly1_tRNA + 2 glyU_tRNA + 770 H+ + 4 hisR_tRNA + 22 ile1_tRNA + 36 leu1_tRNA + 4 leuU_tRNA + 30 lys1_tRNA + 5 met1_tRNA + 1930 mg2 + 15 phe1_tRNA + 770 Phosphate + 10 pro1_tRNA + 3 pro2_tRNA + proM_tRNA + rib_70_elo2_b2926_1_cplx + 8 ser1_tRNA + 11 ser2_tRNA + 2 serV_tRNA + 13 thr1_tRNA + 7 thr2_tRNA + trpT_tRNA + 6 tyr1_tRNA + 19 val1_tRNA + 18 val3_tRNA. tl_elo_b2926_1_rib2, no gene assigned.